Cardiolipin Biosynthesis CL(i-12:0/a-13:0/a-21:0/18:2(9Z,11Z)) (SMP0049518, PW050426)

Organism: Homo sapiens
Category: Disease

Summary
Cardiolipin (CL) is an important component of the inner mitochondrial membrane where it constitutes about 20% of the total lipid composition. It is essential for the optimal function of numerous enzymes that are involved in mitochondrial energy metabolism. (Wikipedia) Cardiolipin biosynthesis occurs mainly in the mitochondria, but there also exists an alternative synthesis route for CDP-diacylglycerol that takes place in the endoplasmic reticulum. This second route may supplement this pathway. All membrane-localized enzymes are coloured dark green in the image. First, dihydroxyacetone phosphate (or glycerone phosphate) from glycolysis is used by the cytosolic enzyme glycerol-3-phosphate dehydrogenase [NAD(+)] to synthesize sn-glycerol 3-phosphate. Second, the mitochondrial outer membrane enzyme glycerol-3-phosphate acyltransferase esterifies an acyl-group to the sn-1 position of sn-glycerol 3-phosphate to form 1-acyl-sn-glycerol 3-phosphate (lysophosphatidic acid or LPA). Third, the enzyme 1-acyl-sn-glycerol-3-phosphate acyltransferase converts LPA into phosphatidic acid (PA or 1,2-diacyl-sn-glycerol 3-phosphate) by esterifying an acyl-group to the sn-2 position of the glycerol backbone. PA is then transferred to the inner mitochondrial membrane to continue cardiolipin synthesis. Fourth, magnesium-dependent phosphatidate cytidylyltransferase catalyzes the conversion of PA into CDP-diacylglycerol. Fifth, CDP-diacylglycerol--glycerol-3-phosphate 3-phosphatidyltransferase synthesizes phosphatidylglycerophosphate (PGP). Sixth, phosphatidylglycerophosphatase and protein-tyrosine phosphatase dephosphorylates PGP to form phosphatidylglycerol (PG). Last, cardiolipin synthase catalyzes the synthesis of cardiolipin by transferring a phosphatidyl group from a second CDP-diacylglycerol to PG. It requires a divalent metal cation cofactor. Newly synthesized cardiolipins undergo remodeling, a process carried out by the enzyme tafazzin. A mutated tafazzin gene disrupts this post-synthetic remodeling and causes Barth syndrome (BTHS), an X-linked human disease (PMID: 16973164). BTHS patients seem to lack acyl specificity and consequently, many potential cardiolipin species can exist (PMID: 16226238).

Steps
1. NADH + Dihydroxyacetone phosphate + Hydrogen Ion => NAD + Glycerol 3-phosphate; enzyme: Glycerol-3-phosphate dehydrogenase [NAD(+)], cytoplasmic (GPD1)
2. Isododecanoyl-CoA + Glycerol 3-phosphate => Coenzyme A + LPA(i-12:0/0:0); enzyme: Glycerol-3-phosphate acyltransferase 1, mitochondrial (GPAM)
3. LPA(i-12:0/0:0) + Anteisotridecanoyl-CoA => Coenzyme A + PA(i-12:0/a-13:0); enzyme: 1-acyl-sn-glycerol-3-phosphate acyltransferase epsilon (AGPAT5)
4. Cytidine triphosphate + PA(i-12:0/a-13:0) => CDP-DG(i-12:0/a-13:0) + Pyrophosphate; enzyme: Phosphatidate cytidylyltransferase 2 (CDS2); EC 2.7.7.41
5. CDP-DG(i-12:0/a-13:0) + Glycerol 3-phosphate => Cytidine monophosphate + PGP(i-12:0/a-13:0); enzyme: CDP-diacylglycerol--glycerol-3-phosphate 3-phosphatidyltransferase, mitochondrial (PGS1); EC 2.7.8.5
6. Water + PGP(i-12:0/a-13:0) => PG(i-12:0/a-13:0) + Phosphate; enzyme: Phosphatidylglycerophosphatase and protein-tyrosine phosphatase 1 (PTPMT1)
7. PG(i-12:0/a-13:0) + CDP-DG(a-21:0/18:2(9Z,11Z)) => Cytidine monophosphate + CL(i-12:0/a-13:0/a-21:0/18:2(9Z,11Z)); enzyme: Cardiolipin synthase (CRLS1)

Linked pathways
Glycolysis via Dihydroxyacetone phosphate

Proteins
Phosphatidate cytidylyltransferase 2 (CDS2, O95674); Cardiolipin synthase (CRLS1, Q9UJA2); CDP-diacylglycerol--glycerol-3-phosphate 3-phosphatidyltransferase, mitochondrial (PGS1, Q32NB8); Glycerol-3-phosphate acyltransferase 1, mitochondrial (GPAM, Q9HCL2); Glycerol-3-phosphate dehydrogenase [NAD(+)], cytoplasmic (GPD1, P21695); Phosphatidylglycerophosphatase and protein-tyrosine phosphatase 1 (PTPMT1, Q8WUK0); 1-acyl-sn-glycerol-3-phosphate acyltransferase epsilon (AGPAT5, Q9NUQ2)

Metabolites
Anteisotridecanoyl-CoA; CDP-DG(a-21:0/18:2(9Z,11Z)); CDP-DG(i-12:0/a-13:0); CL(i-12:0/a-13:0/a-21:0/18:2(9Z,11Z)); Coenzyme A; Cytidine monophosphate; Cytidine triphosphate; Dihydroxyacetone phosphate; Glycerol 3-phosphate; Hydrogen Ion; Isododecanoyl-CoA; LPA(i-12:0/0:0); NAD; NADH; PA(i-12:0/a-13:0); PG(i-12:0/a-13:0); PGP(i-12:0/a-13:0); Phosphate; Pyrophosphate; Water

References
PMID 16678169, PMID 21173190, PMID 22409430, PMID 18238778, PMID 16460752, PMID 24549054, PMID 7772607, PMID 14702039, PMID 17974005